Organism: Escherichia coli O157:H7 str. Sakai
Category: Metabolite Pathway / Metabolic

Description
Palmitate is synthesized by stepwise condensation of C2 units to a growing acyl chain. Each elongation cycle results in the addition of two carbons to the acyl chain, and consists of four separate reactions. The pathway starts with acetyl-CoA interacting with hydrogen carbonate through an ATP driven acetyl-CoA carboxylase resulting in a phosphate, an ADP , a hydrogen ion and a malonyl-CoA. The latter compound interacts with a holo-[acp] through a malonyl-CoA-ACP transacylase resulting in a CoA and a malonyl-[acp]. This compound interacts with hydrogen ion, acetyl-CoA through a KASIII resulting in a CoA, carbon dioxide and an acetoacetyl-[acp]. The latter compound interacts with a hydrogen ion through a NADPH driven 3-oxoacyl-[acyl-carrier-protein] reductase resulting in an NADP and a (R) 3-Hydroxybutanoyl-[acp](1). This compound is then dehydrated by a 3-hydroxyacyl-[acyl-carrier-protein] dehydratase resulting in the release of water and a crotonyl-[acp](2). The crotonyl-[acp] interacts with a hydrogen ion through a NADH enoyl-[acyl-carrier-protein] reductase(NAD) resulting in NAD and a butyryl-[acp](3). The butyryl-[acp] interacts with a hydrogen ion, a malonyl-[acp] through a KASI resulting in a holo-[acp],carbon dioxide and a 3-oxo-hexanoyl-[acp](4). The 3-oxo-hexanoyl-[acp] interacts with a hydrogen ion through a NADPH driven 3-oxoacyl-[acyl-carrier-protein] reductase resulting in an NADP and a (R) 3-Hydroxyhexanoyl-[acp](1). This compound is then dehydrated by a 3-hydroxyacyl-[acyl-carrier-protein] dehydratase resulting in the release of water and a trans hex-2-enoyl-[acp](2). The trans hex-2-enoyl-[acp] interacts with a hydrogen ion through a NADH enoyl-[acyl-carrier-protein] reductase(NAD) resulting in NAD and a hexanoyl-[acp](3). The hexanoyl-[acp] interacts with a hydrogen ion, a malonyl-[acp] through a KASI resulting in a holo-[acp],carbon dioxide and a 3-oxo-octanoyl-[acp](4). The 3-oxo-octanoyl-[acp] interacts with a hydrogen ion through a NADPH driven 3-oxoacyl-[acyl-carrier-protein] reductase resulting in an NADP and a (R) 3-Hydroxyoctanoyl-[acp](1). This compound is then dehydrated by a 3-hydroxyacyl-[acyl-carrier-protein] dehydratase resulting in the release of water and a trans oct-2-enoyl-[acp](2). The trans oct-2-enoyl-[acp] interacts with a hydrogen ion through a NADH enoyl-[acyl-carrier-protein] reductase(NAD) resulting in NAD and a octanoyl-[acp](3). The octanoyl-[acp] interacts with a hydrogen ion, a malonyl-[acp] through a KASI resulting in a holo-[acp],carbon dioxide and a 3-oxo-decanoyl-[acp](4). The 3-oxo-decanoyl-[acp] interacts with a hydrogen ion through a NADPH driven 3-oxoacyl-[acyl-carrier-protein] reductase resulting in an NADP and a (R) 3-Hydroxydecanoyl-[acp](1). This compound is then dehydrated by a 3-hydroxyacyl-[acyl-carrier-protein] dehydratase resulting in the release of water and a trans-delta2-decenoyl-[acp](2). The a trans-delta2-decenoyl-[acp] interacts with a hydrogen ion through a NADH enoyl-[acyl-carrier-protein] reductase(NAD) resulting in NAD and a decanoyl-[acp](3). The decanoyl-[acp] interacts with a malonyl-[acp] through a KASI resulting in a holo-[acp],carbon dioxide and a 3-oxo-dodecanoyl-[acp](4). The 3-oxo-dodecanoyl-[acp ]interacts with a hydrogen ion through a NADPH driven 3-oxoacyl-[acyl-carrier-protein] reductase resulting in an NADP and a (R) 3-Hydroxydodecanoyl-[acp](1). This compound is then dehydrated by a 3-hydroxyacyl-[acyl-carrier-protein] dehydratase resulting in the release of water and a trans dodec-2-enoyl-[acp](2). The trans dodec-2-enoyl-[acp] interacts with a hydrogen ion through a NADH enoyl-[acyl-carrier-protein] reductase(NAD) resulting in NAD and a dodecanoyl-[acp](3). This compound can either react with water spontaneously resulting in a hydrogen ion, a holo-[acp] and a dodecanoic acid or it interacts with a hydrogen ion, a malonyl-[acp] through a KASI resulting in a holo-[acp],carbon dioxide and a 3-oxo-myristoyl-[acp](4). The 3-oxo-myristoyl-[acp] interacts with a hydrogen ion through a NADPH driven 3-oxoacyl-[acyl-carrier-protein] reductase resulting in an NADP and a (3R) 3-Hydroxymyristoyl-[acp](1). This compound is then dehydrated by a 3-hydroxyacyl-[acyl-carrier-protein] dehydratase resulting in the release of water and a trans tetradec-2-enoyl-[acp](2). This compound interacts with a hydrogen ion, through a NADH-driven KASI resulting in a NAD and a myristoyl-[acp]. Myristoyl-[acp] with a hydrogen ion, a malonyl-[acp] through a KASI resulting in a holo-[acp],carbon dioxide and a 3-oxo-palmitoyl-[acp](4). The 3-oxo-palmitoyl-[acp] interacts with a hydrogen ion through a NADPH driven 3-oxoacyl-[acyl-carrier-protein] reductase resulting in an NADP and a (3R) 3-Hydroxypalmitoyl-[acp](1). This compound is then dehydrated by a 3-hydroxyacyl-[acyl-carrier-protein] dehydratase resulting in the release of water and a trans hexadecenoyl-[acp](2). The trans hexadecenoyl-[acp] interacts with a hydrogen ion through a NADH enoyl-[acyl-carrier-protein] reductase(NAD) resulting in NAD and a palmitoyl-[acp](3). Palmitoyl then reacts with water spontaneously resulting in a hydrogen ion, a holo-[acp] and palmitic acid. No integral membrane protein required for long chain fatty acid uptake has been identified in E. coli. The transport of long chain fatty acids across the cytoplasmic membrane is dependent on fatty acyl-CoA synthetase. An energised membrane is necessary for fatty acid transport and it has been suggested that uncharged fatty acids flip across the inner membrane by diffusion.

References
PMID 1355089, PMID 9339543, PMID 9278503, PMID 3040739

Pathway: Palmitate Biosynthesis (SMP0397937)